S. cerevisiae genome-scale model (bheavner/yeast_models): One carbon pool by folate
Organism: Saccharomyces cerevisiae
9 reactions.

1. Methylenetetrahydrofolate dehydrogenase, EC 1.5.1.5
   5,10-methylenetetrahydrofolate + NADP(+) ⇌ 5,10-methenyltetrahydrofolate + NADPH  (cytoplasm)

2. Methenyltetrahydrofolate cyclohydrolase, EC 3.5.4.9
   5,10-methenyltetrahydrofolate ⇌ 10-formyltetrahydrofolate  (cytoplasm)

3. Formyltetrahydrofolate synthetase, EC 6.3.4.3
   ATP + formate + tetrahydrofolate → 10-formyltetrahydrofolate + ADP + phosphate  (cytoplasm)

4. Methylenetetrahydrofolate reductase 1, EC 1.5.1.20
   5,10-methylenetetrahydrofolate + NADPH → 5-methyltetrahydrofolate + NADP(+)  (mitochondrion)

5. Methylenetetrahydrofolate dehydrogenase, EC 1.5.1.5
   5,10-methylenetetrahydrofolate + NADP(+) ⇌ 5,10-methenyltetrahydrofolate + NADPH  (mitochondrion)

6. Methenyltetrahydrofolate cyclohydrolase, EC 3.5.4.9
   5,10-methenyltetrahydrofolate ⇌ 10-formyltetrahydrofolate  (mitochondrion)

7. Methylenetetrahydrofolate reductase 2, EC 1.5.1.20
   5,10-methylenetetrahydrofolate + NADPH → 5-methyltetrahydrofolate + NADP(+)  (mitochondrion)

8. Formyltetrahydrofolate synthetase, EC 6.3.4.3
   ATP + formate + tetrahydrofolate → 10-formyltetrahydrofolate + ADP + phosphate  (mitochondrion)

9. Methylenetetrahydrofolate dehydrogenase [NAD+], EC 1.5.1.15
   5,10-methylenetetrahydrofolate + NAD(+) → 5,10-methenyltetrahydrofolate + NADH  (cytoplasm)